One subsystem of AGORA2 Streptococcus agalactiae CCUG 39096 A, a genome-scale metabolic model of Streptococcus agalactiae CCUG 39096 A, version 2.01: 7 reactions and 11 genes.

reaction | equation | compartment | EC | gene rule | PMID
Aminobutyraldehyde Dehydrogenase | 4-Aminobutanal + H2O + NAD+ => 4-Aminobutanoate + 2 H+ + NADH | cytosol | 1.2.1.-, 1.2.1.19, 1.2.1.3 | WP_000323650.1 or (WP_000542450.1 or SAG0067_RS114450) | -
4-Aminobutyraldehyde:nad[c]+ oxidoreductase | 4-Aminobutanal + H2O + NADP+ <=> 4-Aminobutanoate + 2 H+ + NADPH | cytosol | 1.2.1.3 | WP_000323650.1 | -
beta-Alanyl-CoA cmmonia-lyase | beta-Alanyl-CoA <=> H+ + Ammonium + acryloyl-CoA(4-) | cytosol | - | WP_000164574.1 or SAG0067_RS119455 | -
beta-Alanyl-N(pai)-methyl-L-histidine hydrolase | Anserine + H2O <=> 3-Methylhistidine + beta-alanine | cytosol | - | SAG0067_RS115370 | -
N-(D-1-carboxyethyl)-beta-alanine:NAD+ oxidoreductase(beta-alanine-forming) | beta-Alanopine + H2O + NAD+ <=> beta-alanine + H+ + NADH + Pyruvate | cytosol | - | QOR44_RS06445 [WP_000166043.1] or WP_000358401.1 or SAG0067_RS113920 | -
N-Acetyl-beta-alanine amidohydrolase | H2O + N-Acetyl-beta-alanine <=> Acetate + beta-alanine | cytosol | - | SAG0067_RS119795 or nagA [WP_000170470.1] | -
Beta-Aminopropion Aldehyde:NAD+ Oxidoreductase | beta-Aminopropion aldehyde + H2O + NAD+ => beta-alanine + 2 H+ + NADH | cytosol | - | WP_000323650.1 | -

Subsystem: Beta-alanine metabolism